Novobiocin biosynthesis in Vibrio anguillarum (strain ATCC 68554 / 775)
Subsystem of Path2Models BMID000000141941, a genome-scale metabolic model of Vibrio anguillarum (strain ATCC 68554 / 775). It holds 2 reactions and 4 genes.
The model assigns no subsystems; reactions are grouped by the KEGG pathway of their KEGG reaction, so a group may be only a fragment of its pathway. Arrows are two-way because the pipeline did not curate directions.

1. L-tyrosine:2-oxoglutarate aminotransferase (MNXR32524_i), EC 2.6.1.1, 2.6.1.5, 2.6.1.57, 2.6.1.9
   2-oxoglutarate + L-tyrosine zwitterion <-> 3-(4-hydroxyphenyl)pyruvate + L-glutamate  (intracellular)
   Genes: VAA_01599 or VAA_02198 or VAA_01409
   KEGG R00734

2. Prephenate:NAD+ oxidoreductase(decarboxylating) (MNXR4402_i), EC 1.3.1.12, 1.3.1.43, 1.3.1.52
   prephenate + NAD(+) <-> NADH(2-) + CO(2) + 3-(4-hydroxyphenyl)pyruvate  (intracellular)
   Genes: VAA_00425
   KEGG R01728